YL31 (AGStecher/OMM12-Resource): photorespiration II
Organism: Flavonifractor plautii
8 reactions and 3 genes.

- NAD + Glycerate <-> H+ + NADH + Hydroxypyruvate in the cytosol. D-Glycerate:NAD+ 2-oxidoreductase (EC 1.1.1.81), encoded by QQR04740_1.
- ATP + Glycerate -> H+ + ADP + 2-Phospho-D-glycerate in the cytosol. ATP:(R)-glycerate 2-phosphotransferase (EC 2.7.1.165), encoded by QQR04740_1.
- 2-Phospho-D-glycerate <-> 3-Phosphoglycerate in the cytosol. 2-Phospho-D-glycerate 2,3-phosphomutase (EC 5.4.2.12), encoded by QQR07257_1.
- Ubiquinone-8 + Glycolate -> Glyoxalate + Ubiquinol-8 in the cytosol. Glycolate oxidase (EC 1.1.99.14), no gene assigned.
- H+ + FAD + Glycolate -> Glyoxalate + FADH2 in the cytosol. Glycolate:(FAD) 2-oxidoreductase (EC 1.1.99.14), no gene assigned.
- NAD + Glycolate -> H+ + Glyoxalate + NADH in the cytosol. Glycolate dehydrogenase (NAD) (EC 1.1.99.14), no gene assigned.
- H2O + Glycine + 5-10-Methylenetetrahydrofolate <-> L-Serine + Tetrahydrofolate in the cytosol. 5,10-Methylenetetrahydrofolate:glycine hydroxymethyltransferase (EC 2.1.2.1), encoded by QQR07823_1.
- L-Serine + H4MPT -> H2O + Glycine + 5,10-Methylenetetrahydromethanopterin in the cytosol. 5,10-methylenetetrahydromethanopterin:glycine hydroxymethyltransferase (EC 2.1.2.1), encoded by QQR07823_1. Closed in the default model.